Lactobacillus fuchuensis DSM 14340 = JCM 11249 (Tjmoutinho/Lactobacillus): Taurine and hypotaurine metabolism
Organism: Latilactobacillus fuchuensis DSM 14340 = JCM 11249
3 reactions and 6 genes.
The model file names no subsystems; reactions are grouped by the subsystem or pathway that their identifiers have in BiGG, VMH, KEGG or MetaCyc, so a group may be only a fragment of its pathway.

reaction | equation | compartment | EC | gene rule | PMID
ATP:acetate phosphotransferase | ATP + Acetate ⇌ ADP + Acetylphosphate | cytosol | 2.7.2.1, 2.7.2.15 | 1423747_._3_._peg_._102 or 1423747_._3_._peg_._1538 or 1423747_._3_._peg_._221 or 1423747_._3_._peg_._53 | -
acetyl-CoA:phosphate acetyltransferase | Phosphate + Acetyl-CoA ⇌ CoA + Acetylphosphate | cytosol | 2.3.1.8 | 1423747_._3_._peg_._1131 | -
L-arginine:taurine amidinotransferase | L-Arginine + Taurine ⇌ Ornithine + Taurocyamine | cytosol | 2.1.4.1 | 1423747_._3_._peg_._1897 | -

Genes: 1423747_._3_._peg_._102, 1423747_._3_._peg_._1538, 1423747_._3_._peg_._221, 1423747_._3_._peg_._53, 1423747_._3_._peg_._1897, 1423747_._3_._peg_._1131